One subsystem of SRR9206302.asm1 (Gibbons-Lab/2021_microbiome_course_data), a genome-scale metabolic model of an organism or community that the file does not name: 6 reactions and 6 genes.
The model file names no subsystems; reactions are grouped by the subsystem or pathway that their identifiers have in BiGG, VMH, KEGG or MetaCyc, so a group may be only a fragment of its pathway.

- Deamino-NAD+ + H2O → AMP + 2 H+ + Nicotinate D-ribonucleotide in the cytosol. Deamino-NAD+ nucleotidohydrolase (EC 3.6.1.22, 3.6.1.9), encoded by k141_55_3.
- H2O + Nicotinate D-ribonucleotide → Nicotinate D-ribonucleoside + Phosphate in the cytosol. 5'-nucleotidase (EC 3.1.3.-, 3.1.3.5), encoded by k141_53_166.
- ATP + Deamino-NAD+ + L-Glutamine + H2O → AMP + L-Glutamate + H+ + Nicotinamide adenine dinucleotide + Diphosphate in the cytosol. Nicotinate-mononucleotide adenylyltransferase (EC 6.3.5.1), encoded by k141_23_44 or k141_37_3.
- H2O + NMN → Phosphate + N Ribosylnicotinamide in the cytosol. Nicotinamide ribonucleotide phosphohydrolase (EC 3.1.3.-, 3.1.3.5), encoded by k141_53_166.
- Phosphate + N Ribosylnicotinamide ⇌ H+ + Nicotinamide + Alpha-D-Ribose 1-phosphate in the cytosol. Purine nucleoside phosphorylase (EC 2.4.2.1), encoded by k141_17_23 or k141_61_68.
- H+ + Nicotinate + Alpha-D-Ribose 1-phosphate → Nicotinate D-ribonucleoside + Phosphate in the cytosol. Nucleotide phosphatase (EC 2.4.2.1), encoded by k141_61_68.

Genes: k141_55_3, k141_23_44, k141_37_3, k141_53_166, k141_61_68, k141_17_23

Subsystem: NAD Metabolism